72759.16 (emmamglass/PATHGENN): Drug metabolism - other enzymes
Organism: Staphylococcus aureus
10 reactions and 10 genes.
The model file names no subsystems; reactions are grouped by the subsystem or pathway that their identifiers have in BiGG, VMH, KEGG or MetaCyc, so a group may be only a fragment of its pathway.
Identifiers like pbj:VN24_21995 are KEGG genes, often of other species, which seem to stand in for this genome's matching genes.

reaction | equation | compartment | EC | gene rule | PMID
rxn11778_c: acetyl-CoA:acetylhydrazine N-acetyltransferase | Acetylhydrazine + Acetyl-CoA => Diacetylhydrazine + CoA | cytosol | 2.3.1.5 | pbj:VN24_21995 | -
rxn11776_c: acetyl-CoA: isoniazid N-acetyltransferase | Isoniazid + Acetyl-CoA => N-Acetylisoniazid + CoA | cytosol | 2.3.1.5 | pbj:VN24_21995 | -
rxn11760_c: ATP:5-fluorouridine 5'-phosphotransferase | 5-Fluorouridine + ATP <=> 5-Fluorouridine monophosphate + ADP + H+ | cytosol | 2.7.1.48 | sau:SA1439 or brr:C1N80_08300 | -
rxn11761_c: ATP:5-fluorodeoxyuridine 5'-phosphotransferase | Floxuridine + ATP <=> 5-Fluorodeoxyuridine monophosphate + ADP + H+ | cytosol | 2.7.1.21 | sau:SA1921 | -
rxn11749_c: 5'-deoxy-5-fluorocytidine aminohydrolase | 5'-Deoxy-5-fluorocytidine + H2O + H+ <=> Doxifluridine + NH3 | cytosol | 3.5.4.5 | sau:SA1397 | -
rxn11766_c: 6-Methylthiopurine 5'-Monophosphate Ribonucleotide:Diphosphate Phospho-D-Ribosyltransferase | 6-Methylmercaptopurine + PRPP <=> 6-Methylthioinosine-5'-monophosphate + PPi + H+ | cytosol | 2.4.2.8 | sau:SA0468 | -
rxn11765_c: 6-Thioinosine 5'-Monophosphate:Diphosphate Phospho-D-Ribosyltransferase | Mercaptopurine + PRPP <=> 6-Thioinosine 5'-monophosphate + PPi + H+ | cytosol | 2.4.2.8 | sau:SA0468 | -
rxn11768_c: 6-thioinosine 5'-monophosphate:NAD+ oxidoreductase | 6-Thioinosine 5'-monophosphate + H2O + NAD <=> 6-Thioxanthine 5'-monophosphate + NADH + H+ | cytosol | 1.1.1.205 | bzg:C4H11_10405 or sau:SA0375 | -
rxn11772_c: 6-Thioxanthine 5'-Monophosphate:L-Glutamine Amido-Ligase (Amp-Forming) | 6-Thioxanthine 5'-monophosphate + H2O + ATP + L-Glutamine <=> 6-Thioguanosine monophosphate + PPi + AMP + L-Glutamate + 3 H+ | cytosol | 6.3.5.2 | lsz:JCM16776_0247 or sau:SA0376 | -
rxn11773_c: 6-Thioguanosine Monophosphate:Diphosphate Phospho-D-Ribosyltransferase | Thioguanine + PRPP <=> PPi + H+ + 6-Thioguanosine monophosphate | cytosol | 2.4.2.8 | sau:SA0468 | -

Genes: lsz:JCM16776_0247, sau:SA0376, bzg:C4H11_10405, sau:SA0375, pbj:VN24_21995, sau:SA1439, brr:C1N80_08300, sau:SA1921, sau:SA1397, sau:SA0468